Cardiolipin Biosynthesis CL(i-12:0/i-13:0/i-17:0/i-15:0) (SMP0051593, PW052501)

Organism: Homo sapiens
Category: Disease

Description:
Cardiolipin (CL) is an important component of the inner mitochondrial membrane where it constitutes about 20% of the total lipid composition. It is essential for the optimal function of numerous enzymes that are involved in mitochondrial energy metabolism. (Wikipedia) Cardiolipin biosynthesis occurs mainly in the mitochondria, but there also exists an alternative synthesis route for CDP-diacylglycerol that takes place in the endoplasmic reticulum. This second route may supplement this pathway. All membrane-localized enzymes are coloured dark green in the image. First, dihydroxyacetone phosphate (or glycerone phosphate) from glycolysis is used by the cytosolic enzyme glycerol-3-phosphate dehydrogenase [NAD(+)] to synthesize sn-glycerol 3-phosphate. Second, the mitochondrial outer membrane enzyme glycerol-3-phosphate acyltransferase esterifies an acyl-group to the sn-1 position of sn-glycerol 3-phosphate to form 1-acyl-sn-glycerol 3-phosphate (lysophosphatidic acid or LPA). Third, the enzyme 1-acyl-sn-glycerol-3-phosphate acyltransferase converts LPA into phosphatidic acid (PA or 1,2-diacyl-sn-glycerol 3-phosphate) by esterifying an acyl-group to the sn-2 position of the glycerol backbone. PA is then transferred to the inner mitochondrial membrane to continue cardiolipin synthesis. Fourth, magnesium-dependent phosphatidate cytidylyltransferase catalyzes the conversion of PA into CDP-diacylglycerol. Fifth, CDP-diacylglycerol--glycerol-3-phosphate 3-phosphatidyltransferase synthesizes phosphatidylglycerophosphate (PGP). Sixth, phosphatidylglycerophosphatase and protein-tyrosine phosphatase dephosphorylates PGP to form phosphatidylglycerol (PG). Last, cardiolipin synthase catalyzes the synthesis of cardiolipin by transferring a phosphatidyl group from a second CDP-diacylglycerol to PG. It requires a divalent metal cation cofactor. Newly synthesized cardiolipins undergo remodeling, a process carried out by the enzyme tafazzin. A mutated tafazzin gene disrupts this post-synthetic remodeling and causes Barth syndrome (BTHS), an X-linked human disease (PMID: 16973164). BTHS patients seem to lack acyl specificity and consequently, many potential cardiolipin species can exist (PMID: 16226238).

Reactions and transport:
1. NADH + Dihydroxyacetone phosphate + Hydrogen Ion => NAD + Glycerol 3-phosphate; catalysed by Glycerol-3-phosphate dehydrogenase [NAD(+)], cytoplasmic (GPD1)
2. Isododecanoyl-CoA + Glycerol 3-phosphate => Coenzyme A + LPA(i-12:0/0:0); catalysed by Glycerol-3-phosphate acyltransferase 1, mitochondrial (GPAM)
3. LPA(i-12:0/0:0) + Isotridecanoyl-CoA => PA(i-12:0/i-13:0) + Coenzyme A; catalysed by 1-acyl-sn-glycerol-3-phosphate acyltransferase epsilon (AGPAT5)
4. PA(i-12:0/i-13:0) + Cytidine triphosphate => Pyrophosphate + CDP-DG(i-12:0/i-13:0); catalysed by Phosphatidate cytidylyltransferase 2 (CDS2); EC 2.7.7.41
5. CDP-DG(i-12:0/i-13:0) + Glycerol 3-phosphate => Cytidine monophosphate + PGP(i-12:0/i-13:0); catalysed by CDP-diacylglycerol--glycerol-3-phosphate 3-phosphatidyltransferase, mitochondrial (PGS1); EC 2.7.8.5
6. Water + PGP(i-12:0/i-13:0) => PG(i-12:0/i-13:0) + Phosphate; catalysed by Phosphatidylglycerophosphatase and protein-tyrosine phosphatase 1 (PTPMT1)
7. CDP-DG(i-17:0/i-15:0) + PG(i-12:0/i-13:0) => Cytidine monophosphate + CL(i-12:0/i-13:0/i-17:0/i-15:0); catalysed by Cardiolipin synthase (CRLS1)

Linked pathways:
Glycolysis via Dihydroxyacetone phosphate

Proteins:
Phosphatidate cytidylyltransferase 2 (CDS2, O95674); Cardiolipin synthase (CRLS1, Q9UJA2); CDP-diacylglycerol--glycerol-3-phosphate 3-phosphatidyltransferase, mitochondrial (PGS1, Q32NB8); Glycerol-3-phosphate acyltransferase 1, mitochondrial (GPAM, Q9HCL2); Glycerol-3-phosphate dehydrogenase [NAD(+)], cytoplasmic (GPD1, P21695); Phosphatidylglycerophosphatase and protein-tyrosine phosphatase 1 (PTPMT1, Q8WUK0); 1-acyl-sn-glycerol-3-phosphate acyltransferase epsilon (AGPAT5, Q9NUQ2)

Metabolites:
CDP-DG(i-12:0/i-13:0); CDP-DG(i-17:0/i-15:0); CL(i-12:0/i-13:0/i-17:0/i-15:0); Coenzyme A; Cytidine monophosphate; Cytidine triphosphate; Dihydroxyacetone phosphate; Glycerol 3-phosphate; Hydrogen Ion; Isododecanoyl-CoA; Isotridecanoyl-CoA; LPA(i-12:0/0:0); NAD; NADH; PA(i-12:0/i-13:0); PG(i-12:0/i-13:0); PGP(i-12:0/i-13:0); Phosphate; Pyrophosphate; Water

References:
PMID 16678169, PMID 21173190, PMID 22409430, PMID 18238778, PMID 16460752, PMID 24549054, PMID 7772607, PMID 14702039, PMID 17974005